1292.160 (emmamglass/PATHGENN): Taurine and hypotaurine metabolism
Organism: Staphylococcus warneri
3 reactions and 3 genes.
The model file names no subsystems; reactions are grouped by the subsystem or pathway that their identifiers have in BiGG, VMH, KEGG or MetaCyc, so a group may be only a fragment of its pathway.
Gene identifiers with a prefix, such as sdo:SD1155_05715, appear to be sequence matches in KEGG and can belong to other species.

1. Acetyl-Coa:Phosphate Acetyltransferase (rxn34298_c), EC 2.3.1.8
   Phosphate + Acetyl-CoA <=> Acetylphosphate + CoA  (cytosol)
   Genes: sdo:SD1155_05715

2. Acetate Kinase (Ec:2.7.2.1) (rxn34299_c), EC 2.7.2.15
   ATP + Acetate <=> ADP + Acetylphosphate  (cytosol)
   Genes: sdo:SD1155_10565

3. (5-L-Glutamyl)-Peptide:Taurine 5-Glutamyltransferase (rxn06025_c), EC 2.3.2.2
   (5-L-Glutamyl)-peptide + Taurine <=> 5-Glutamyl-taurine + Peptide  (cytosol)
   Genes: swa:A284_01830